Halo_GEM_v1.2 (Halo-GEM), a genome-scale metabolic model of an organism that the file does not name: subsystems with one or two reactions (part 3 of 3)

1. decaprenyl diphosphate phosphatase
   mono-trans,octa-cis-decaprenyl diphosphate + H2O -> trans,octacis-decaprenyl phosphate + H+ + phosphate  (cytosol)
   Genes: TD01GL003775
Subsystem: mono-trans, poly-cis decaprenyl phosphate biosynthesis

1. GDP reductase;2'-deoxyguanosine 5'-diphosphate:oxidized NrdH glutaredoxin-like protein oxidoreductase, EC 1.17.4.1
   GDP + Reduced-NrdH-Proteins -> H2O + DGDP + Oxidized-NrdH-Proteins  (cytosol)
   Genes: TD01GL002250
Subsystem: guanosine deoxyribonucleotides de novo biosynthesis II

1. propionyl-CoA synthetase;propanoate:CoA ligase (AMP-forming);propionate-CoA ligase, EC 6.2.1.17
   ATP + CoA + propanoate -> AMP + Diphosphate + Propanoyl-CoA  (cytosol)
   Genes: TD01GL001777
Subsystem: 2-methylcitrate cycle II;L-isoleucine biosynthesis IV;2-methylcitrate cycle I;beta-alanine biosynthesis II

1. 2-oxo-5-methylthiopentanoate aminotransferase
   5-(methylsulfanyl)-2-oxopentanoate + Amino-Acids-20 <-> 2-Oxo-carboxylates + L-homomethionine  (cytosol)
   Genes: TD01GL000590
Subsystem: L-homomethionine biosynthesis

1. (11Z)-3-oxo-icos-11-enoyl-[acp] reductase, EC 1.1.1.100
   11Z-3-oxo-icos-11-enoyl-ACPs + NADPH + H+ -> 3R-11Z-3-hydroxy-icos-11-enoyl-ACPs + NADP+  (cytosol)
   Genes: TD01GL002055
Subsystem: gondoate biosynthesis (anaerobic)

1. clavulanate dehydrogenase
   clavaldehyde + NADPH + H+ <-> clavulanate + NADP+  (cytosol)
   Genes: TD01GL000893
Subsystem: clavulanate biosynthesis

1. biotin--[acetyl-CoA carboxylase] synthetase;biotin-[acetyl-CoA-carboxylase] ligase, EC 6.3.4.15
   ATP + 3-methylcrotonoyl-CoA-carboxylase-lysine + Biotin -> AMP + BCCP-biotin-L-lysine + Diphosphate + H+  (cytosol)
   Genes: TD01GL000171
Subsystem: biotin-carboxyl carrier protein assembly

1. fatty-acyl-[acp] elongase/decarboxylase
   Acyl-[acyl-carrier protein] + A(H2) + Malonyl CoA + H+ -> Acyl carrier protein + an oxidized electron carrier + 2 CO2 + CoA + Terminal-Olefins  (cytosol)
   Genes: TD01GL001163
Subsystem: terminal olefins biosynthesis II

1. CoA:apo-[acyl-carrier protein]-pantetheinephosphotransferase;holo-[acyl-carrier-protein] synthase;holo-[acyl carrier protein] synthase;4'-phosphopantetheinyl transferase, EC 2.7.8.7
   Myosin light chain + CoA -> Adenosine 3',5'-bisphosphate + ACP + H+  (cytosol)
   Genes: TD01GL002224
Subsystem: acyl carrier protein activation;acyl carrier protein metabolism

1. NAD-dependent formate dehydrogenase;NAD+-dependent formate dehydrogenase, EC 1.17.1.9
   formate + NAD+ <-> CO2 + NADH  (cytosol)
   Genes: TD01GL000419 or TD01GL000420
Subsystem: oxalate degradation VI;oxalate degradation III;formate oxidation to CO2;purine nucleobases degradation II (anaerobic);purine nucleobases degradation I (anaerobic)

1. palmitoleoyl-[acp] thioesterase, EC 3.1.2.14
   H2O + O-(S-9Z-hexadecenoylpantetheine-4'-phosphoryl)-L-serine residue -> Acyl carrier protein + palmitoleate + H+  (cytosol)
   Genes: TD01GL002597
Subsystem: palmitoleate biosynthesis I (from (5Z)-dodec-5-enoate);palmitoleate biosynthesis II (plants and bacteria)

1. UDP-N-acetylglucosamine 6-dehydrogenase;UDP-N-acetyl-alpha-D-glucosamine 6-dehydrogenase, EC 1.1.1.136
   H2O + 2 NAD+ + UDP-N-acetyl-D-glucosamine -> 2 NADH + 3 H+ + UDP-N-acetyl-alpha-D-glucosaminouronate  (cytosol)
   Genes: TD01GL002513
Subsystem: UDP-N-acetyl-alpha-D-galactosaminuronate biosynthesis;UDP-2,3-diacetamido-2,3-dideoxy-alpha-D-mannuronate biosynthesis

1. palmitoleoyl acyltransferase, EC 2.3.1.242
   KDO(2)-lipid IV(A) + O-(S-9Z-hexadecenoylpantetheine-4'-phosphoryl)-L-serine residue -> Acyl carrier protein + Kdo2-(palmitoleoyl)-lipid IVA  (cytosol)
   Genes: TD01GL002921
Subsystem: superpathway of (Kdo)2-lipid A biosynthesis

1. beta-etherase
   (2R)-3-hydroxy-1-(4-hydroxy-3-methoxyphenyl)-2-(2-methoxyphenoxy)propan-1-one + Reduced glutathione -> (2R)-2-(glutathion-S-yl)-3-hydroxy-1-(4-hydroxy-3-methoxyphenyl)propan-1-one + guaiacol  (cytosol)
   Genes: TD01GL003028
Subsystem: guaiacylglycerol-beta-guaiacyl ether degradation

1. ferredoxin-NADP+ oxidoreductase;ferredoxinmdashNADP+ reductase;ferredoxin-NADP oxidoreductase;ferredoxin-NADP+ reductase, EC 1.18.1.2
   NADP+ + H+ + 2 Reduced-ferredoxins <-> NADPH + 2 Oxidized-ferredoxins  (cytosol)
   Genes: TD01GL003656
Subsystem: photosynthesis light reactions

1. 2-oxobutanoate dehydrogenase, EC 1.2.1.25
   2-Oxobutanoate + CoA + NAD+ -> CO2 + NADH + Propanoyl-CoA  (cytosol)
   Genes: TD01GL001060
Subsystem: L-threonine degradation V;2-oxobutanoate degradation I

1. beta-methyl-D-malate hydro-lyase (2-methylmaleate-forming)
   citraconate + H2O -> (2R,3S)-3-methylmalate  (cytosol)
   Genes: TD01GL001628
Subsystem: L-isoleucine biosynthesis II

1. ubiquinol--cytochrome-c reductase, EC 7.1.1.8
   2 Cytochromes-C-Oxidized + UQH2 <-> 2 H+ + 2 A-REDUCED-TORY-PROTEIN + UQ  (cytosol)
   Genes: TD01GL002318 or TD01GL002319 or TD01GL002320
Subsystem: Fe(II) oxidation

1. LIPoyl ligase 2;octanoyl transferase, EC 2.3.1.181
   3-methylcrotonoyl-CoA-carboxylase-lysine + Octanoyl-ACP -> Acyl carrier protein + Octanoylated-domains + H+  (cytosol)
   Genes: TD01GL001569
Subsystem: lipoate biosynthesis and incorporation I

1. myristoyl-CoA dehydrogenase, EC 1.3.8.8
   ETF-Oxidized + H+ + Tetradecanoyl-CoA (n-C14:0CoA) -> Trans-Tetradec-2-enoyl-CoA + ETF-Reduced  (cytosol)
   Genes: TD01GL001317
Subsystem: (8E,10E)-dodeca-8,10-dienol biosynthesis

1. D-threitol dehydrogenase, EC 1.1.1.403
   D-threitol + NAD+ <-> D-erythrulose + NADH + H+  (cytosol)
   Genes: TD01GL002084
Subsystem: D-threitol degradation

1. histidine racemase, EC 5.1.1.24
   L-Histidine <-> D-histidine  (cytosol)
   Genes: TD01GL002444
Subsystem: staphylopine biosynthesis

1. NADH dehydrogenase;NADH-ubiquinone oxidoreductase;proton-translocating NADH-quinone oxidoreductase;NADH:ubiquinone oxidoreductase (H+-transporting), EC 7.1.1.2
   NADH + H+ + UQ -> NAD+ + UQH2  (cytosol)
   Genes: TD01GL002642 or TD01GL000065
Subsystem: Fe(II) oxidation;aerobic respiration I (cytochrome c);aerobic respiration III (alternative oxidase pathway);NADH to cytochrome bo oxidase electron transfer I;NADH to cytochrome bd oxidase electron transfer I;NAD/NADH phosphorylation and dephosphorylation

1. butyryl-CoA:acetoacetate CoA-transferase;butyrate-acetoacetate CoA-transferase, EC 2.8.3.9
   Acetoacetate + Butanoyl-CoA <-> Acetoacetyl-CoA + butanoate  (cytosol)
   Genes: TD01GL000277
Subsystem: pyruvate fermentation to acetone;L-lysine fermentation to acetate and butanoate

1. [LysW]-L-glutamate 5-phosphate reductase, EC 1.2.1.38
   C-terminal-gamma-(5-phospho-L-glutamyl )-L-glutamate group + NADPH + H+ -> C-terminal-gamma-(L-glutamyl 5-semialdehyde)-L-glutamyl group + NADP+ + phosphate  (cytosol)
   Genes: TD01GL003795
Subsystem: L-arginine biosynthesis IV (archaebacteria)

1. crotonyl-CoA hydratase, EC 4.2.1.55
   (3R)-3-hydroxybutanoyl-CoA <-> H2O + Crotonoyl-CoA  (cytosol)
   Genes: TD01GL003540
Subsystem: ethylmalonyl-CoA pathway;acetyl-CoA fermentation to butanoate II

1. biotin synthase, EC 2.8.1.6
   Dethiobiotin + 2 Reduced-2Fe-2S-Ferredoxins + 2 S-Adenosyl-L-methionine + S-sulfanyl-[sulfur acceptor] -> Biotin + 2 5'-Deoxyadenosine + 2 L-Methionine + 2 Oxidized-2Fe-2S-Ferredoxins + Unsulfurated-Sulfur-Acceptors  (cytosol)
   Genes: TD01GL000627
Subsystem: biotin biosynthesis from 8-amino-7-oxononanoate II;biotin biosynthesis from 8-amino-7-oxononanoate I

1. alpha-ketoglutarate semialdehyde dehydrogenase;2,5-dioxovalerate dehydrogenase;2,5-dioxopentanoate dehydrogenase;alpha-ketoglutaric semialdehyde dehydrogenase, EC 1.2.1.26
   H2O + 2,5-dioxopentanoate + NADP+ -> 2-Oxoglutarate + NADPH + 2 H+  (cytosol)
   Genes: TD01GL000866
Subsystem: D-xylose degradation III;D-xylose degradation V;D-galactarate degradation II;D-glucarate degradation II;D-glucuronate degradation II;D-galacturonate degradation II;D-arabinose degradation III;trans-4-hydroxy-L-proline degradation II

1. adenosyl-cobyric acid synthase;adenosyl-cobyrate synthase, EC 6.3.5.10
   4 ATP + 4 H2O + adenosyl-cob(III)yrinate a,c-diamide + 4 L-Glutamine -> 4 ADP + adenosylcobyrate + 4 L-Glutamate + 4 H+ + 4 phosphate  (cytosol)
   Genes: TD01GL001527
Subsystem: adenosylcobinamide-GDP biosynthesis from cobyrinate a,c-diamide

1. alpha-D-glucose-1-phosphate cytidylyltransferase, EC 2.7.7.33
   CTP + alpha-D-glucopyranose 1-phosphate + H+ <-> CDP-alpha-D-glucose + Diphosphate  (cytosol)
   Genes: TD01GL003263
Subsystem: streptomycin biosynthesis;CDP-4-dehydro-3,6-dideoxy-D-glucose biosynthesis

1. heptose 7-phosphate kinase, EC 2.7.1.167
   ATP + D-glycero-D-manno-heptose 7-phosphate -> ADP + D-glycero-beta-D-manno-heptose 1,7-bisphosphate + H+  (cytosol)
   Genes: TD01GL000018
Subsystem: ADP-L-glycero-beta-D-manno-heptose biosynthesis

1. NADH:ubiquinone oxidoreductase (internal);NADH:ubiquinone oxidoreductase 2 (external);NADH:ubiquinone oxidoreductase 1 (external), EC 1.6.5.9
   NADH + H+ + UQ -> NAD+ + UQH2  (cytosol)
   Genes: TD01GL001223
Subsystem: nitrate reduction VIIIb (dissimilatory);NADH to cytochrome bo oxidase electron transfer II;NADH to cytochrome bd oxidase electron transfer II;aerobic respiration II (cytochrome c) (yeast);NAD/NADP-NADH/NADPH mitochondrial interconversion (yeast)

1. ubiquinol oxidase (H+-transporting), EC 7.1.1.3
   O2 + 2 UQH2 -> 2 H2O + 2 UQ  (cytosol)
   Genes: TD01GL000932 or TD01GL000931 or TD01GL000933 or TD01GL000930
Subsystem: glycerol-3-phosphate to cytochrome bo oxidase electron transfer;D-lactate to cytochrome bo oxidase electron transfer;pyruvate to cytochrome bo oxidase electron transfer;NADH to cytochrome bo oxidase electron transfer II;NADH to cytochrome bo oxidase electron transfer I;proline to cytochrome bo oxidase electron transfer;succinate to cytochrome bo oxidase electron transfer

1. 5-aminovalerate transaminase;5-aminovalerate aminotransferase, EC 2.6.1.48
   2-Oxoglutarate + 5-aminopentanoate <-> glutarate semialdehyde + L-Glutamate  (cytosol)
   Genes: TD01GL003508 or TD01GL003369 or TD01GL002450 or TD01GL000712
Subsystem: L-lysine degradation I;L-lysine degradation X;L-lysine degradation IV;L-lysine degradation III

1. myo-inositol-3-phosphate monophosphatase;inositol monopohsphatase;inositol-1(or 4)-monophosphatase;inositol monophosphatase;myo-inositol 3-phosphate monophosphatase, EC 3.1.3.25
   1D-myo-inositol 3-monophosphate + H2O -> myo-inositol + phosphate  (cytosol)
   Genes: TD01GL001987
Subsystem: myo-inositol biosynthesis

1. succinate dehydrogenase;succinate:quinone oxidoreductase;succinate dehydrogenase (ubiquinone);succinate-ubiquinone reductase, EC 1.3.5.1
   Succinate + UQ -> Fumarate + UQH2  (cytosol)
   Genes: TD01GL001055 or TD01GL001057 or TD01GL001056 or TD01GL001054
Subsystem: TCA cycle III (animals);aerobic respiration I (cytochrome c);aerobic respiration II (cytochrome c) (yeast);aerobic respiration III (alternative oxidase pathway);succinate to cytochrome bd oxidase electron transfer;succinate to cytochrome bo oxidase electron transfer

1. 2-aminoethylphosphonate aminotransferase, EC 2.6.1.37
   (2-aminoethyl)phosphonate + Pyruvate <-> phosphonoacetaldehyde + L-Alanine  (cytosol)
   Genes: TD01GL003426
Subsystem: 2-aminoethylphosphonate degradation II;2-aminoethylphosphonate degradation I

1. fumarate reductase, EC 1.3.5.4
   Fumarate + MQH2 <-> Menaquinones + Succinate  (cytosol)
   Genes: TD01GL002096 or TD01GL002097
Subsystem: (S)-lactate fermentation to propanoate, acetate and hydrogen;pyruvate fermentation to propanoate I;glycerol-3-phosphate to fumarate electron transfer;hydrogen to fumarate electron transfer;reductive TCA cycle II;incomplete reductive TCA cycle;reductive TCA cycle I;mixed acid fermentation;NADH to fumarate electron transfer;TCA cycle VI (Helicobacter)

1. ubiquinol:nitrate oxidoreductase, EC 1.7.5.1
   nitrate + UQH2 -> H2O + Nitrite + UQ  (cytosol)
   Genes: TD01GL002108
Subsystem: nitrate reduction VIIIb (dissimilatory)

1. 2,3-dehydroadipyl-CoA hydratase, EC 4.2.1.17
   (3S)-3-Hydroxyadipyl-CoA <-> H2O + trans-2,3-dehydroadipyl-coA  (cytosol)
   Genes: TD01GL003529
Subsystem: phenylacetate degradation I (aerobic);benzoyl-CoA degradation I (aerobic)

1. ornithine acetyltransferase;acetylornithine acetyltransferase, EC 2.3.1.35
   L-Glutamate + N2-Acetyl-L-ornithine -> N-Acetyl-L-glutamate + Ornithine  (cytosol)
   Genes: TD01GL002291
Subsystem: L-arginine biosynthesis II (acetyl cycle)

1. dihydroorotate dehydrogenase, EC 1.3.5.2
   (S)-Dihydroorotate + ETR-Quinones -> ETR-Quinols + Orotate  (cytosol)
   Genes: TD01GL001120
Subsystem: UMP biosynthesis I

1. nitrate reductase;menaquinol:nitrate oxidoreductase, EC 1.7.5.1
   MQH2 + nitrate -> H2O + Menaquinones + Nitrite  (cytosol)
   Genes: TD01GL002105 or TD01GL002108
Subsystem: nitrate reduction IX (dissimilatory);nitrate reduction VIII (dissimilatory);nitrate reduction III (dissimilatory)

1. L-tryptophan:pyruvate aminotransferase;tryptophanmdashpyruvate aminotransferase, EC 2.6.1.99
   Pyruvate + L-Tryptophan <-> (indol-3-yl)pyruvate + L-Alanine  (cytosol)
   Genes: TD01GL003196 or TD01GL000684
Subsystem: indolmycin biosynthesis;indole-3-acetate biosynthesis I

1. acyl-CoA dehydrogenase
   ETF-Oxidized + H+ + Saturated-Fatty-Acyl-CoA -> ETF-Reduced + trans-2,3-dehydroacyl-CoA  (cytosol)
   Genes: TD01GL002124
Subsystem: fatty acid beta-oxidation I (generic)

1. 2-methylacetoacetyl-coenzyme A reductase;3-hydroxy-2-methylbutyryl-CoA dehydrogenase, EC 1.1.1.178
   (2S,3S)-3-hydroxy-2-methylbutanoyl-CoA + NAD+ <-> 2-methylacetoacetyl-CoA + NADH + H+  (cytosol)
   Genes: TD01GL001303
Subsystem: fermentation to 2-methylbutanoate;L-isoleucine degradation I

1. NADH:menaquinone oxidoreductase (H+-transporting)
   Menaquinones + NADH + H+ -> MQH2 + NAD+  (cytosol)
   Genes: TD01GL002642
Subsystem: NADH to hydrogen peroxide electron transfer;NADH to trimethylamine N-oxide electron transfer;NADH to dimethyl sulfoxide electron transfer;nitrate reduction VIII (dissimilatory);NADH to fumarate electron transfer

1. glutathione-specific gamma-glutamylcyclotransferase, EC 4.3.2.7
   Reduced glutathione -> 5-oxo-L-proline + Cys Gly  (cytosol)
   Genes: TD01GL003394
Subsystem: 5-oxo-L-proline metabolism

1. L-cysteine desulfhydrase;L-cysteine desulfidase, EC 4.4.1.1, 4.4.1.28
   H2O + L-Cysteine -> ammonium + hydrogen sulfide + Pyruvate  (cytosol)
   Genes: TD01GL002222 or TD01GL000406
Subsystem: hydrogen sulfide biosynthesis II (mammalian)

1. glycerol-3-phosphate dehydrogenase, EC 1.1.5.3
   ETR-Quinones + Glycerol 3-phosphate -> Dihydroxyacetone phosphate + ETR-Quinols  (cytosol)
   Genes: TD01GL002131
Subsystem: glycerophosphodiester degradation;glycerol degradation I;glycerol-3-phosphate shuttle

1. D-threo-isocitrate hydro-lyase (cis-aconitate-forming);aconitate hydratase;aconitase
   Cis-Aconitate + H2O <-> D-threo-isocitrate  (cytosol)
   Genes: TD01GL003213
Subsystem: TCA cycle III (animals);TCA cycle V (2-oxoglutarate:ferredoxin oxidoreductase);methylaspartate cycle;TCA cycle II (plants and fungi);TCA cycle I (prokaryotic);partial TCA cycle (obligate autotrophs);TCA cycle VII (acetate-producers);TCA cycle IV (2-oxoglutarate decarboxylase);reductive TCA cycle II;reductive TCA cycle I;ethylene biosynthesis V (engineered);glyoxylate cycle;L-glutamine biosynthesis III;mixed acid fermentation;TCA cycle VI (Helicobacter)

1. D-alanine:quinone oxidoreductase (deaminating)
   H2O + D-Alanine + ETR-Quinones -> ammonium + ETR-Quinols + Pyruvate  (cytosol)
   Genes: TD01GL003398
Subsystem: L-alanine degradation I

1. glucose dehydrogenase;D-glucose dehydrogenase, EC 1.1.5.2
   D-Glucose + UQ -> D-glucono-1,5-lactone + UQH2  (cytosol)
   Genes: TD01GL000836
Subsystem: glucose and glucose-1-phosphate degradation;glucose degradation (oxidative);L-ascorbate biosynthesis VI (engineered pathway)

1. acetylglutamate kinase, EC 2.7.2.8
   N-Acetyl-L-glutamate + ATP <-> ADP + N-Acetyl-L-glutamyl 5-phosphate  (cytosol)
   Genes: TD01GL000503
Subsystem: L-arginine biosynthesis III (via N-acetyl-L-citrulline);L-arginine biosynthesis II (acetyl cycle);L-ornithine biosynthesis I

1. galactitol 2-dehydrogenase, EC 1.1.1.16
   galactitol + NAD+ -> NADH + H+ + keto-D-tagatose  (cytosol)
   Genes: TD01GL001031
Subsystem: D-altritol and galactitol degradation

1. glycine oxidase/deaminase, EC 1.4.3.3, 1.4.3.19
   H2O + Glycine + O2 -> ammonium + Glyoxylate + Hydrogen peroxide  (cytosol)
   Genes: TD01GL003211
Subsystem: butanol and isobutanol biosynthesis (engineered)

1. NADP+-dependent isocitrate dehydrogenase;NADP-dependent isocitrate dehydrogenase, EC 1.1.1.42
   NADP+ + D-threo-isocitrate <-> 2-Oxoglutarate + CO2 + NADPH  (cytosol)
   Genes: TD01GL001107
Subsystem: TCA cycle V (2-oxoglutarate:ferredoxin oxidoreductase);methylaspartate cycle;TCA cycle I (prokaryotic);partial TCA cycle (obligate autotrophs);TCA cycle VII (acetate-producers);TCA cycle IV (2-oxoglutarate decarboxylase);reductive TCA cycle I;NAD/NADP-NADH/NADPH cytosolic interconversion (yeast);ethylene biosynthesis V (engineered);L-glutamine biosynthesis III;mixed acid fermentation;TCA cycle VI (Helicobacter)

1. 5-chloro-4-hydroxy-2-oxopentanoate decarboxylase
   CoA + 5-chloro-4-hydroxy-2-oxopentanoate + 2 Oxidized-ferredoxins -> CO2 + 4-chloro-3-hydroxybutyryl-CoA + H+ + 2 Reduced-ferredoxins  (cytosol)
   Genes: TD01GL003553
Subsystem: salinosporamide A biosynthesis

1. NADP-dependent formate dehydrogenase, EC 1.17.1.10
   formate + NADP+ <-> CO2 + NADPH  (cytosol)
   Genes: TD01GL003330
Subsystem: reductive acetyl coenzyme A pathway I (homoacetogenic bacteria);carbon tetrachloride degradation II

1. hexanoate-CoA ligase;hexanoyl-CoA synthetase, EC 6.2.1.2
   ATP + CoA + Hexanoate (n-C6:0) -> AMP + hexanoyl-CoA + Diphosphate  (cytosol)
   Genes: TD01GL000570
Subsystem: cannabinoid biosynthesis

1. pentachlorophenol hydroxylase, EC 1.14.13.50
   NADPH + O2 + pentachlorophenol + H+ -> Chloride + H2O + 2,3,5,6-tetrachloro-1,4-benzoquinone + NADP+  (cytosol)
   Genes: TD01GL003547
Subsystem: pentachlorophenol degradation

1. 6-hydroxypicolinate 3-monooxygenase
   6-hydroxypicolinate + NADH + O2 + H+ -> H2O + 3,6-dihydroxypicolinate + NAD+  (cytosol)
   Genes: TD01GL003742
Subsystem: picolinate degradation

1. 3-methyl-2-oxopentanoate dehydrogenase;2-keto-3-methyl-valerate dehydrogenase, EC 1.2.1.25
   (S)-3-Methyl-2-oxopentanoate + CoA + NAD+ <-> 2-methylbutanoyl-CoA + CO2 + NADH  (cytosol)
   Genes: TD01GL001060 or TD01GL000554
Subsystem: L-isoleucine degradation I

1. cob(II)alamin reductase
   2 CPD-20904 + Reduced-Flavoproteins -> 2 CPD-20905 + Oxidized-Flavoproteins + 2 H+  (cytosol)
   Genes: TD01GL002016
Subsystem: adenosylcobalamin salvage from cobalamin;cobalamin salvage (eukaryotic)

1. N-acetyl-beta-glucosaminidase, EC 3.2.1.52
   Chitobiose + H2O -> 2 N-Acetyl-D-glucosamine  (cytosol)
   Genes: TD01GL001074
Subsystem: chitin degradation III (Serratia);chitin degradation II (Vibrio)

1. progesterone 5beta-reductase
   NADPH + progesterone + H+ -> 5beta-pregnan-3,20 dione + NADP+  (cytosol)
   Genes: TD01GL002180
Subsystem: digitoxigenin biosynthesis

1. 5'-GMP-nucleotidase;guanosine-5'-phosphate phosphohydrolase;GMP 5'-nucleotidase, EC 3.1.3.5
   H2O + GMP -> Guanosine + phosphate  (cytosol)
   Genes: TD01GL002562
Subsystem: guanosine nucleotides degradation III;guanosine nucleotides degradation I;guanosine nucleotides degradation II

1. 2-oxoglutaramate amidase;2-oxoglutaramate omega-amidase;2-ketoglutaramate amidase, EC 3.5.1.111
   2-oxoglutaramate + H2O -> 2-Oxoglutarate + ammonium  (cytosol)
   Genes: TD01GL001762
Subsystem: nicotine degradation I (pyridine pathway);S-methyl-5-thio-alpha-D-ribose 1-phosphate degradation I

1. UDP-N-acetylglucosamine pyrophosphorylase;UDP-N-acetylglucosamine diphosphorylase;N-acetylglucosamine-1-phosphate uridyltransferase;N-acetylglucosamine-1-phosphate uridylyltransferase, EC 2.7.7.23
   N-acetyl-alpha-D-glucosamine 1-phosphate + H+ + UTP -> Diphosphate + UDP-N-acetyl-D-glucosamine  (cytosol)
   Genes: TD01GL003773
Subsystem: UDP-N-acetyl-D-glucosamine biosynthesis II;anhydromuropeptides recycling I;UDP-N-acetyl-D-galactosamine biosynthesis II;UDP-N-acetyl-D-glucosamine biosynthesis I

1. heme o synthase;heme O synthase, EC 2.5.1.141
   H2O + Farnesyl diphosphate + Protoheme -> Heme O + Diphosphate  (cytosol)
   Genes: TD01GL001723 or TD01GL000934
Subsystem: heme a biosynthesis

1. cyclooctatin synthase, EC 1.14.99.62
   cyclooctat-9-en-5,7-diol + A(H2) + O2 -> an oxidized electron carrier + H2O + cyclooctatin  (cytosol)
   Genes: TD01GL000474
Subsystem: cyclooctatin biosynthesis

1. succinyl-CoA:acetoacetate CoA-transferase, EC 2.8.3.5
   Acetoacetate + Succinyl-CoA <-> Acetoacetyl-CoA + Succinate  (cytosol)
   Genes: TD01GL001910 or TD01GL001911
Subsystem: ketolysis;TCA cycle VI (Helicobacter)

1. L-galactose-1-phosphate phosphatase;L-galactose 1-phosphate phosphatase, EC 3.1.3.93
   H2O + beta-L-galactose 1-phosphate -> L-Galactose + phosphate  (cytosol)
   Genes: TD01GL001987
Subsystem: L-ascorbate biosynthesis I (L-galactose pathway)

1. guanidinobutyrase;guanidinobutyrate amidinohydrolase, EC 3.5.3.7
   H2O + 4-guanidinobutanoate -> 4-Aminobutanoate + Urea  (cytosol)
   Genes: TD01GL003291
Subsystem: L-arginine degradation XII;L-arginine degradation IX (arginine:pyruvate transaminase pathway);L-arginine degradation VIII (arginine oxidase pathway);L-arginine degradation X (arginine monooxygenase pathway)

1. quercetin 2,3-dioxygenase, EC 1.13.11.24
   quercetin + O2 -> 2-protocatechuoylphloroglucinolcarboxylate + carbon monoxide  (cytosol)
   Genes: TD01GL003627
Subsystem: rutin degradation

1. alcohol dehydrogenase;ethanol dehydrogenase, EC 1.1.5.5
   Acetaldehyde + UQH2 -> Ethanol + UQ  (cytosol)
   Genes: TD01GL003461
Subsystem: long chain fatty acid ester synthesis (engineered)

1. methenyltetrahydrofolate cyclohydrolase;methenyl tetrahydrofolate cyclohydrolase;5,10-methenyl-tetrahydropteroyl-[gamma-Glu] 5-hydrolase (decyclizing);5,10-methenyltetrahydrofolate 5-hydrolase (decyclizing)
   5,10-Methenyltetrahydrofolate + H2O <-> 10-Formyltetrahydrofolate + H+  (cytosol)
   Genes: TD01GL000567 or TD01GL001900
Subsystem: folate transformations I;formaldehyde oxidation VII (THF pathway);formate assimilation into 5,10-methylenetetrahydrofolate;folate transformations III (E. coli);folate transformations II (plants);tetrahydrofolate salvage from 5,10-methenyltetrahydrofolate;purine nucleobases degradation I (anaerobic);purine nucleobases degradation II (anaerobic);reductive acetyl coenzyme A pathway I (homoacetogenic bacteria);L-histidine degradation III

1. thymidylate synthase;5,10-methylenetetrahydrofolate:dUMP C-methyltransferase;dTMP synthase
   DUMP + 5,10-Methylenetetrahydrofolate -> 7,8-Dihydrofolate + DTMP  (cytosol)
   Genes: TD01GL002540
Subsystem: folate transformations III (E. coli);folate transformations II (plants);pyrimidine deoxyribonucleotides biosynthesis from CTP;pyrimidine deoxyribonucleosides salvage;pyrimidine deoxyribonucleotides de novo biosynthesis IV;pyrimidine deoxyribonucleotides de novo biosynthesis I;superpathway of pyrimidine deoxyribonucleotides de novo biosynthesis (E. coli);pyrimidine deoxyribonucleotides de novo biosynthesis II

1. 5,10-methylenetetrahydrofolate reductase;methylene tetrahydrofolate reductase
   5,10-Methylenetetrahydrofolate + NADH + H+ -> 5-Methyltetrahydrofolate + NAD+  (cytosol)
   Genes: TD01GL000058 or TD01GL000565
Subsystem: folate transformations I;folate transformations III (E. coli);reductive acetyl coenzyme A pathway I (homoacetogenic bacteria);folate transformations II (plants)

1. NADP-dependent methylenetetrahydrofolate dehydrogenase;NADP+-dependent methylenetetrahydrofolate dehydrogenase;NADP-dependent methylene tetrahydrofolate dehydrogenase;5,10-methylenetetrahydrofolate:NADP+ oxidoreductase
   5,10-Methylenetetrahydrofolate + NADP+ <-> 5,10-Methenyltetrahydrofolate + NADPH  (cytosol)
   Genes: TD01GL000567 or TD01GL001900
Subsystem: folate transformations I;formaldehyde oxidation VII (THF pathway);formate assimilation into 5,10-methylenetetrahydrofolate;folate transformations III (E. coli);folate transformations II (plants);purine nucleobases degradation II (anaerobic);reductive acetyl coenzyme A pathway I (homoacetogenic bacteria)

1. 5-carboxymethylaminomethyluridineuridine-[tRNA] synthase;5-carboxymethylaminomethyluridine-tRNA synthase
   an oxidized electron carrier + H2O + Glycine + GTP + 5,10-Methylenetetrahydrofolate + a tRNA uridine34 -> 7,8-Dihydrofolate + A(H2) + GDP + 2 H+ + phosphate + 5-carbo-me-ami-me-ur-34-tRNALeu  (cytosol)
   Genes: TD01GL003790
Subsystem: tRNA-uridine 2-thiolation (yeast mitochondria)

1. 5,10-methenyltetrahydrofolate hydrolase
   5,10-Methenyltetrahydrofolate + H2O -> 5-Formyltetrahydrofolate + H+  (cytosol)
   Genes: TD01GL002593 or TD01GL000423
Subsystem: folate transformations II (plants)

1. 5-formyltetrahydrofolate cycloligase;5-formyltetrahydrofolate cyclo-ligase;5,10-methenyltetrahydrofolate synthetase
   5-Formyltetrahydrofolate + ATP -> 5,10-Methenyltetrahydrofolate + ADP + phosphate  (cytosol)
   Genes: TD01GL000022
Subsystem: folate transformations I;folate transformations III (E. coli);folate transformations II (plants)

1. dimethylsulfoniopropionate demethylase
   dimethylsulfoniopropanoate + 5,6,7,8-Tetrahydrofolate -> 5-Methyltetrahydrofolate + 3-(methylsulfanyl)propanoate + H+  (cytosol)
   Genes: TD01GL000563
Subsystem: dimethylsulfoniopropanoate degradation III (demethylation)

1. dihydrofolate reductase
   7,8-Dihydrofolate + NADPH + H+ -> NADP+ + 5,6,7,8-Tetrahydrofolate  (cytosol)
   Genes: TD01GL002539
Subsystem: folate transformations III (E. coli);tetrahydrofolate biosynthesis;folate transformations II (plants)

1. phosphoribosylglycinamide formyltransferase
   10-Formyltetrahydrofolate + N1-(5-Phospho-D-ribosyl)glycinamide <-> N2-Formyl-N1-(5-phospho-D-ribosyl)glycinamide + H+ + 5,6,7,8-Tetrahydrofolate  (cytosol)
   Genes: TD01GL001653
Subsystem: tetrahydrofolate salvage from 5,10-methenyltetrahydrofolate;5-aminoimidazole ribonucleotide biosynthesis I

1. methionine synthase;cob(I)alamin-dependent methionine synthase
   5-Methyltetrahydrofolate + L-Homocysteine -> L-Methionine + 5,6,7,8-Tetrahydrofolate  (cytosol)
   Genes: TD01GL001839
Subsystem: folate transformations I;L-methionine biosynthesis IV (archaea);L-methionine biosynthesis I;L-methionine biosynthesis III;folate transformations III (E. coli);folate transformations II (plants);L-methionine salvage from L-homocysteine

1. serine hydroxymethyltransferase;5,10-methylenetetrahydrofolate:glycine hydroxymethyltransferase
   L-Serine + 5,6,7,8-Tetrahydrofolate <-> H2O + Glycine + 5,10-Methylenetetrahydrofolate  (cytosol)
   Genes: TD01GL002593 or TD01GL000423
Subsystem: folate transformations I;formaldehyde assimilation I (serine pathway);photorespiration;folate transformations III (E. coli);folate polyglutamylation;glycine betaine degradation II (mammalian);folate transformations II (plants);purine nucleobases degradation II (anaerobic);glycine biosynthesis I;glycine betaine degradation I

1. 10-formyltetrahydrofolate hydrolase;formyltetrahydrofolate deformylase
   10-Formyltetrahydrofolate + H2O -> formate + H+ + 5,6,7,8-Tetrahydrofolate  (cytosol)
   Genes: TD01GL000428 or TD01GL001675 or TD01GL000566
Subsystem: folate transformations I;formaldehyde oxidation VII (THF pathway);purine nucleobases degradation II (anaerobic);purine nucleobases degradation I (anaerobic)

1. glycine decarboxylase;glycine cleavage complex;gcv system
   Glycine + NAD+ + 5,6,7,8-Tetrahydrofolate <-> ammonium + CO2 + 5,10-Methylenetetrahydrofolate + NADH  (cytosol)
   Genes: TD01GL001060 or TD01GL001918 or TD01GL001915
Subsystem: folate transformations I;photorespiration;folate transformations III (E. coli);folate transformations II (plants)

1. phosphoribosylaminoimidazolecarboxamide formyltransferase;aminoimidazole carboxamide ribonucleotide formyltransferase;AICAR transformylase
   10-Formyltetrahydrofolate + 5-Amino-1-(5-Phospho-D-ribosyl)imidazole-4-carboxamide <-> 5-Formamido-1-(5-phospho-D-ribosyl)imidazole-4-carboxamide + 5,6,7,8-Tetrahydrofolate  (cytosol)
   Genes: TD01GL002047
Subsystem: inosine-5'-phosphate biosynthesis I;inosine-5'-phosphate biosynthesis II

1. ketopantoate hydroxymethyltransferase;3-methyl-2-oxobutanoate hydroxymethyltransferase
   3-Methyl-2-oxobutanoate + H2O + 5,10-Methylenetetrahydrofolate <-> 2-Dehydropantoate + 5,6,7,8-Tetrahydrofolate  (cytosol)
   Genes: TD01GL000370
Subsystem: phosphopantothenate biosynthesis I

1. lipoyl synthase, EC 2.8.1.8
   Fe4S4-Cluster-Protein + Octanoylated-domains + 6 H+ + 2 Reduced-ferredoxins + 2 S-Adenosyl-L-methionine -> 2 5'-Deoxyadenosine + (R)-N(6)-dihydrolipoyl-L-lysine residue + 4 Fe2+ + 2 hydrogen sulfide + Iron-Sulfur-Cluster-Scaffold-Proteins + 2 L-Methionine + 2 Oxidized-ferredoxins  (cytosol)
   Genes: TD01GL001570
Subsystem: lipoate biosynthesis and incorporation I;lipoate biosynthesis and incorporation III (Bacillus);lipoate biosynthesis and incorporation II

1. hydroxypyruvate reductase;hydroxypyruvate oxidoreductase;hydroxypyruvate reductase Me, EC 1.1.1.29
   (R)-Glycerate + NAD+ <-> NADH + Hydroxypyruvate + H+  (cytosol)
   Genes: TD01GL001884
2. hydroxypyruvate reductase;hydroxypyruvate oxidoreductase;hydroxypyruvate reductase Me, EC 1.1.1.-
   NADPH + Hydroxypyruvate + H+ -> (R)-Glycerate + NADP+  (cytosol)
   Genes: TD01GL001884
Subsystem: L-serine biosynthesis II;formaldehyde assimilation I (serine pathway)

1. dihydropteridine reductase;6,7-dihydropteridine reductase, EC 1.5.1.34
   Dihydropteridine + NADH + H+ -> Tetrahydropteridine + NAD+  (cytosol)
   Genes: TD01GL002111
2. dihydropteridine reductase;6,7-dihydropteridine reductase, EC 1.5.1.34
   Dihydropteridine + NADPH + H+ -> Tetrahydropteridine + NADP+  (cytosol)
   Genes: TD01GL002111
Subsystem: tetrahydropteridine recycling

1. 4-hydroxy-tetrahydrodipicolinate reductase, EC 1.17.1.8
   (2S,4S)-4-hydroxy-2,3,4,5-tetrahydrodipicolinate + NADH + H+ -> H2O + 2,3,4,5-Tetrahydrodipicolinate + NAD+  (cytosol)
   Genes: TD01GL000345
2. 4-hydroxy-tetrahydrodipicolinate reductase, EC 1.17.1.8
   (2S,4S)-4-hydroxy-2,3,4,5-tetrahydrodipicolinate + NADPH + H+ -> H2O + 2,3,4,5-Tetrahydrodipicolinate + NADP+  (cytosol)
   Genes: TD01GL000345
Subsystem: L-lysine biosynthesis I;L-lysine biosynthesis VI;L-lysine biosynthesis III;L-lysine biosynthesis II

1. malonate-semialdehyde dehydrogenase, EC 1.2.1.18
   CoA + Malonate semialdehyde + NAD+ -> Acetyl-CoA + CO2 + NADH  (cytosol)
   Genes: TD01GL003363 or TD01GL003412 or TD01GL002818
2. malonate-semialdehyde dehydrogenase, EC 1.2.1.-
   CoA + Malonate semialdehyde + NADP+ -> Acetyl-CoA + CO2 + NADPH  (cytosol)
   Genes: TD01GL003363 or TD01GL003412 or TD01GL002818
Subsystem: acrylate degradation

1. succinate-semialdehyde dehydrogenase;NAD(P)+-dependent succinate semialdehyde dehydrogenase, EC 1.2.1.24
   H2O + NAD+ + Succinic semialdehyde -> NADH + 2 H+ + Succinate  (cytosol)
   Genes: TD01GL002085
2. succinate-semialdehyde dehydrogenase;NAD(P)+-dependent succinate semialdehyde dehydrogenase, EC 1.2.1.79
   H2O + NADP+ + Succinic semialdehyde -> NADPH + 2 H+ + Succinate  (cytosol)
   Genes: TD01GL002085
Subsystem: 4-aminobutanoate degradation III

1. hydroxymethylglutathione dehydrogenase;S-hydroxymethyl-glutathione dehydrogenase;NAD- and glutathione-dependent formaldehyde dehydrogenase;S-(hydroxymethyl)glutathione dehydrogenase, EC 1.1.1.284
   NAD+ + Hydroxymethylglutathione -> S-Formylglutathione + NADH + H+  (cytosol)
   Genes: TD01GL002898
2. hydroxymethylglutathione dehydrogenase;S-hydroxymethyl-glutathione dehydrogenase;NAD- and glutathione-dependent formaldehyde dehydrogenase;S-(hydroxymethyl)glutathione dehydrogenase, EC 1.1.1.284
   NADP+ + Hydroxymethylglutathione -> S-Formylglutathione + NADPH + H+  (cytosol)
   Genes: TD01GL002898
Subsystem: formaldehyde oxidation II (glutathione-dependent)

1. glycerol-3-phosphate dehydrogenase, EC 1.1.1.94
   Dihydroxyacetone phosphate + NADH + H+ -> Glycerol 3-phosphate + NAD+  (cytosol)
   Genes: TD01GL002360
2. glycerol-3-phosphate dehydrogenase, EC 1.1.1.94
   Dihydroxyacetone phosphate + NADPH + H+ -> Glycerol 3-phosphate + NADP+  (cytosol)
   Genes: TD01GL002360
Subsystem: glucosylglycerol biosynthesis;CDP-diacylglycerol biosynthesis II;CDP-diacylglycerol biosynthesis III;CDP-diacylglycerol biosynthesis I

1. pyrroline-5-carboxylate reductase;PCA reductase, EC 1.5.1.2
   1-Pyrroline-5-carboxylate + NADH + 2 H+ -> NAD+ + L-Proline  (cytosol)
   Genes: TD01GL000386
2. pyrroline-5-carboxylate reductase;PCA reductase, EC 1.5.1.2
   1-Pyrroline-5-carboxylate + NADPH + 2 H+ -> NADP+ + L-Proline  (cytosol)
   Genes: TD01GL000386
Subsystem: L-proline biosynthesis III (from L-ornithine);L-ornithine degradation II (Stickland reaction);L-proline biosynthesis I (from L-glutamate);L-arginine degradation VI (arginase 2 pathway);L-proline biosynthesis II (from arginine)

1. 4-nitrocatechol 4-monooxygenase, EC 1.14.13.166
   4-nitrocatechol + NADH + O2 -> H2O + 2-hydroxy-1,4-benzoquinone + NAD+ + Nitrite + H+  (cytosol)
   Genes: TD01GL003558
2. 4-nitrocatechol 4-monooxygenase, EC 1.14.13.166
   4-nitrocatechol + NADPH + O2 -> H2O + 2-hydroxy-1,4-benzoquinone + NADP+ + Nitrite + H+  (cytosol)
   Genes: TD01GL003558
Subsystem: 4-nitrophenol degradation II

1. glutamate dehydrogenase, EC 1.4.1.2
   H2O + L-Glutamate + NAD+ -> 2-Oxoglutarate + ammonium + NADH + H+  (cytosol)
   Genes: TD01GL000864
2. glutamate dehydrogenase, EC 1.4.1.4
   H2O + L-Glutamate + NADP+ <-> 2-Oxoglutarate + ammonium + NADPH + H+  (cytosol)
   Genes: TD01GL000864
Subsystem: L-ornithine biosynthesis II;GABA shunt;L-glutamate biosynthesis II;L-glutamate degradation X

1. Delta1-piperideine-2-carboxylate reductase;ketimine reductase, EC 1.5.1.-
   1-piperideine-2-carboxylate + NADH + 2 H+ -> L-pipecolate + NAD+  (cytosol)
   Genes: TD01GL000677
2. Delta1-piperideine-2-carboxylate reductase;ketimine reductase, EC 1.5.1.21
   1-piperideine-2-carboxylate + NADPH + 2 H+ -> L-pipecolate + NADP+  (cytosol)
   Genes: TD01GL000677
Subsystem: N-hydroxy-L-pipecolate biosynthesis;L-lysine degradation II (L-pipecolate pathway);L-lysine degradation V

1. nitrate:nitrite antiporter
   Nitrate [periplasm] + Nitrite [cytosol] -> nitrate [cytosol] + Nitrite [periplasm]
   Genes: TD01GL002117
Subsystem: nitrate reduction I (denitrification);nitrate reduction VII (denitrification)

1. glucosyl-oleandomycin-exporting ATPase, EC 7.6.2.2
   ATP [cytosol] + glucosyl-oleandomycin [cytosol] + H2O [cytosol] -> ADP [cytosol] + glucosyl-oleandomycin [periplasm] + H+ [cytosol] + phosphate [cytosol]
   Genes: TD01GL002627 or TD01GL001321 or TD01GL003687 or TD01GL003392
Subsystem: oleandomycin activation/inactivation

1. pyridine nucleotide transhydrogenase;NAD(P) transhydrogenase, EC 7.1.1.1
   NADH [cytosol] + NADP+ [cytosol] + H+ [periplasm] -> NADPH [cytosol] + NAD+ [cytosol] + H+ [cytosol]
   Genes: TD01GL003448 or TD01GL003447
Subsystem: NAD phosphorylation and dephosphorylation;NAD phosphorylation and transhydrogenation

1. arsenite-translocating ATPase;arsenite export, EC 7.3.2.7
   ATP [cytosol] + H2O [cytosol] + Arsenite [cytosol] -> ADP [cytosol] + Arsenite [periplasm] + H+ [cytosol] + phosphate [cytosol]
   Genes: TD01GL001296
Subsystem: arsenate detoxification III (thioredoxin);arsenate detoxification II (glutaredoxin)

1. poly(glycerol phosphate) teichoic acid transporter, EC 7.5.2.4
   ATP [cytosol] + H2O [cytosol] + 4-O-{poly[(2R)-2-alpha-D-glucosyl-1-glycerophospho]-(2R)-glycerophospho}-N-acetyl-beta-D-mannosaminyl-(1->4)-N-acetyl-alpha-D-glucosaminyl-diphospho-ditrans,octacis-undecaprenol [cytosol] -> ADP [cytosol] + H+ [cytosol] + phosphate [cytosol] + 4-O-{poly[(2R)-2-alpha-D-glucosyl-1-glycerophospho]-(2R)-glycerophospho}-N-acetyl-beta-D-mannosaminyl-(1->4)-N-acetyl-alpha-D-glucosaminyl-diphospho-ditrans,octacis-undecaprenol [periplasm]
   Genes: TD01GL002521
Subsystem: poly(glycerol phosphate) wall teichoic acid biosynthesis

1. poly(3-O-beta-D-glucopyranosyl-N-acetylgalactosamine 1-phosphate) teichoic acid transporter
   (Glc-GalNAc-P)n-Gro-P-ManNAc-GlcNAc-PP-undecaprenol [cytosol] -> (Glc-GalNAc-P)n-Gro-P-ManNAc-GlcNAc-PP-undecaprenol [periplasm]
   Genes: TD01GL002521
Subsystem: poly(3-O-beta-D-glucopyranosyl-N-acetylgalactosamine 1-phosphate) wall teichoic acid biosynthesis